One subsystem of AGORA2 Streptococcus thermophilus LMG 18311, a genome-scale metabolic model of Streptococcus thermophilus LMG 18311, version 2.01: 3 reactions and 2 genes.

reaction | equation | compartment | EC | gene rule | PMID
ATP:(R)-Glycerate 3-Phosphotransferase Ec:2.7.1.31 | ATP + D-glycerate → 3-Phospho-D-glycerate + ADP + proton | cytosol | 2.7.1.31 | 264199.4.peg.642 | -
Isocitrate:NADP+ Oxidoreductase (Decarboxylating) Ec:1.1.1.42 | Isocitrate + Nicotinamide adenine dinucleotide phosphate ⇌ oxalatosuccinate(3-) + proton + Nicotinamide adenine dinucleotide phosphate - reduced | cytosol | 1.1.1.42 | 264199.4.peg.1248 | -
Oxalosuccinate:NADP+ Oxidoreductase (Decarboxylating) Ec:1.1.1.42 | oxalatosuccinate(3-) + proton → 2-Oxoglutarate + Carbon dioxide | cytosol | 1.1.1.42 | 264199.4.peg.1248 | -

Subsystem: Unassigned